2014_07_24_model (marichards/methanococcus): Phenylalanine, tyrosine and tryptophan biosynthesis
Organism: an organism or community that the file does not name
19 reactions and 17 genes.
The model file names no subsystems; reactions are grouped by the subsystem or pathway that their identifiers have in BiGG, VMH, KEGG or MetaCyc, so a group may be only a fragment of its pathway.

reaction | equation | compartment | EC | gene rule | PMID
L-Aspartate:2-oxoglutarate aminotransferase | Oxaloacetate + Pretyrosine ⇌ L-Aspartate + Prephenate | cytosol | 2.6.1.57, 2.6.1.78 | mmp1072 or mmp1527 | -
Prephenate hydro-lyase (decarboxylating) | H + Prephenate → CO2 + H2O + Phenylpyruvate | cytosol | 4.2.1.51, 4.2.1.91 | mmp1528 | -
Prephenate:NADP+ oxidoreductase(decarboxylating) | NADP + Prephenate → CO2 + NADPH + p-hydroxyphenylpyruvate | cytosol | 1.3.1.13 | mmp1514 | -
Prephenate:NAD+ oxidoreductase(decarboxylating) | NAD + Prephenate → CO2 + NADH + p-hydroxyphenylpyruvate | cytosol | 1.3.1.12 | mmp1514 | -
ATP:shikimate 3-phosphotransferase | ATP + Shikimate ⇌ ADP + 3-phosphoshikimate | cytosol | 2.7.1.71 | mmp0320 | -
Phosphoenolpyruvate:3-phosphoshikimate | Phosphoenolpyruvate + 3-phosphoshikimate ⇌ H + Phosphate + 5-O-1-Carboxyvinyl-3-phosphoshikimate | cytosol | 2.5.1.19 | mmp1205 | -
5-O-(1-Carboxyvinyl)-3-phosphoshikimate phosphate-lyase | 5-O-1-Carboxyvinyl-3-phosphoshikimate → H + Phosphate + Chorismate | cytosol | 4.2.3.5 | mmp1333 | -
Chorismate pyruvate-lyase (amino-accepting) | NH3 + Chorismate → H + H2O + Pyruvate + Anthranilate | cytosol | 4.1.3.27 | mmp1006 and mmp1005 | -
N-(5-Phospho-D-ribosyl)anthranilate:pyrophosphate | PRPP + Anthranilate → PPi + N-5-phosphoribosyl-anthranilate | cytosol | 2.4.2.18 | mmp1007 | -
N-(5-Phospho-beta-D-ribosyl)anthranilate ketol-isomerase | N-5-phosphoribosyl-anthranilate ⇌ 1-2-carboxyphenylamino-1-deoxyribulose_5-phosphate | cytosol | 5.3.1.24 | mmp1004 | -
1-(2-Carboxyphenylamino)-1-deoxy-D-ribulose-5-phosphate | H + 1-2-carboxyphenylamino-1-deoxyribulose_5-phosphate → CO2 + H2O + Indoleglycerol_phosphate | cytosol | 4.1.1.48 | mmp1008 | -
(1S,2R)-1-C-(indol-3-yl)glycerol 3-phosphate | Indoleglycerol_phosphate ⇌ Glyceraldehyde3-phosphate + indol | cytosol | 4.1.2.8, 4.2.1.20 | mmp1002 and mmp1003 | -
L-Serine hydro-lyase (adding indoleglycerol-phosphate) | L-Serine + indol → H2O + L-Tryptophan | cytosol | 4.2.1.122, 4.2.1.20 | mmp1002 and mmp1003 | -
Chorismate pyruvate-lyase (amino-accepting) | L-Glutamine + Chorismate → H + L-Glutamate + Pyruvate + Anthranilate | cytosol | 4.1.3.27 | mmp1006 and mmp1005 | -
Chorismate pyruvatemutase | Chorismate → Prephenate | cytosol | 5.4.99.5 | - | -
Shikimate:NADP+ 5-oxidoreductase | NADP + Shikimate ⇌ H + NADPH + 3-Dehydroshikimate | cytosol | 1.1.1.25, 1.1.1.282 | mmp0936 | -
Phosphoenolpyruvate:D-erythrose-4-phosphate | H2O + Phosphoenolpyruvate + D-Erythrose4-phosphate → H + DAHP + Phosphate | cytosol | 2.5.1.54, 4.1.2.15 | mmp1528 | -
2-Dehydro-3-deoxy-D-arabino-heptonate 7-phosphate phosphate-lyase | DAHP → H + 5-Dehydroquinate + Phosphate | cytosol | 4.2.3.4 | mmp0006 | -
3-Dehydroquinate hydro-lyase | 5-Dehydroquinate → H2O + 3-Dehydroshikimate | cytosol | 4.2.1.10 | mmp1394 | -

Genes: mmp0006, mmp1002, mmp1003, mmp1008, mmp1394, mmp1072, mmp1527, mmp1528, mmp1006, mmp1005, mmp1333, mmp1205, mmp1514, mmp0320, mmp1004, mmp0936, mmp1007